Fatty acid metabolism - Rhizorhabdus wittichii DC-6
KEGG pathway sphd01212
Organism: Rhizorhabdus wittichii DC-6 (Prokaryotes > Bacteria > Alphaproteobacteria > Rhizorhabdus)
Derived from the reference map by orthology, which does not show that the pathway is active here.
Class: Pathway map

Fatty acid biosynthesis, elongation (module M00083, complete in this genome)
1) Acetyl-[acyl-carrier protein] + Malonyl-[acyl-carrier protein] => Acetoacetyl-[acp]. Acetyl-[acyl-carrier protein] + Malonyl-[acyl-carrier protein] <=> Acetoacetyl-[acp] + CO2 + Acyl-carrier protein (R04355, EC 2.3.1.179). Catalysed by 3-oxoacyl-[acyl-carrier-protein] synthase II: HY78_27480.
2) Acetoacetyl-[acp] => (3R)-3-Hydroxybutanoyl-[acyl-carrier protein]. (3R)-3-Hydroxybutanoyl-[acyl-carrier protein] + NADP+ <=> Acetoacetyl-[acp] + NADPH + H+ (R04533, EC 1.1.1.100). Catalysed by 3-oxoacyl-[acyl-carrier protein] reductase: HY78_06100, HY78_09120, HY78_09135, HY78_10185, HY78_15375, HY78_16310, HY78_17240, HY78_17255, HY78_17295, HY78_17550, HY78_17720, HY78_19435, HY78_20000, HY78_22995, HY78_26350, HY78_26460, HY78_26645, HY78_27490, HY78_30130.
3) (3R)-3-Hydroxybutanoyl-[acyl-carrier protein] => But-2-enoyl-[acyl-carrier protein]. (3R)-3-Hydroxybutanoyl-[acyl-carrier protein] <=> But-2-enoyl-[acyl-carrier protein] + H2O (R04428, EC 4.2.1.59). Catalysed by 3-hydroxyacyl-[acyl-carrier-protein] dehydratase: HY78_25730.
4) But-2-enoyl-[acyl-carrier protein] => Butyryl-[acp]. Butyryl-[acp] + NAD+ <=> But-2-enoyl-[acyl-carrier protein] + NADH + H+ (R04429, EC 1.3.1.9). Catalysed by enoyl-[acyl-carrier protein] reductase I: HY78_01195; enoyl-[acyl-carrier protein] reductase II: HY78_02790. Alternatively: Butyryl-[acp] + NADP+ <=> But-2-enoyl-[acyl-carrier protein] + NADPH + H+ (R04430, EC 1.3.1.10). Catalysed by enoyl-[acyl-carrier protein] reductase I: HY78_01195.
5) Butyryl-[acp] + Malonyl-[acyl-carrier protein] => 3-Oxohexanoyl-[acp]. Butyryl-[acp] + Malonyl-[acyl-carrier protein] <=> 3-Oxohexanoyl-[acp] + CO2 + Acyl-carrier protein (R04952, EC 2.3.1.179). Catalysed by 3-oxoacyl-[acyl-carrier-protein] synthase II: HY78_27480.
6) 3-Oxohexanoyl-[acp] => (3R)-3-Hydroxyhexanoyl-[acyl-carrier protein]. (3R)-3-Hydroxyhexanoyl-[acyl-carrier protein] + NADP+ <=> 3-Oxohexanoyl-[acp] + NADPH + H+ (R04953, EC 1.1.1.100). Catalysed by 3-oxoacyl-[acyl-carrier protein] reductase: HY78_06100, HY78_09120, HY78_09135, HY78_10185, HY78_15375, HY78_16310, HY78_17240, HY78_17255, HY78_17295, HY78_17550, HY78_17720, HY78_19435, HY78_20000, HY78_22995, HY78_26350, HY78_26460, HY78_26645, HY78_27490, HY78_30130.
7) (3R)-3-Hydroxyhexanoyl-[acyl-carrier protein] => trans-Hex-2-enoyl-[acp]. (3R)-3-Hydroxyhexanoyl-[acyl-carrier protein] <=> trans-Hex-2-enoyl-[acp] + H2O (R04954, EC 4.2.1.59). Catalysed by 3-hydroxyacyl-[acyl-carrier-protein] dehydratase: HY78_25730.
8) trans-Hex-2-enoyl-[acp] => Hexanoyl-[acp]. Hexanoyl-[acp] + NAD+ <=> trans-Hex-2-enoyl-[acp] + NADH + H+ (R04955, EC 1.3.1.9). Catalysed by enoyl-[acyl-carrier protein] reductase I: HY78_01195; enoyl-[acyl-carrier protein] reductase II: HY78_02790. Alternatively: Hexanoyl-[acp] + NADP+ <=> trans-Hex-2-enoyl-[acp] + NADPH + H+ (R04956, EC 1.3.1.10). Catalysed by enoyl-[acyl-carrier protein] reductase I: HY78_01195.
9) Hexanoyl-[acp] + Malonyl-[acyl-carrier protein] => 3-Oxooctanoyl-[acp]. Hexanoyl-[acp] + Malonyl-[acyl-carrier protein] <=> 3-Oxooctanoyl-[acp] + CO2 + Acyl-carrier protein (R04957, EC 2.3.1.179). Catalysed by 3-oxoacyl-[acyl-carrier-protein] synthase II: HY78_27480.
10) 3-Oxooctanoyl-[acp] => (3R)-3-Hydroxyoctanoyl-[acyl-carrier protein]. (3R)-3-Hydroxyoctanoyl-[acyl-carrier protein] + NADP+ <=> 3-Oxooctanoyl-[acp] + NADPH + H+ (R04536, EC 1.1.1.100). Catalysed by 3-oxoacyl-[acyl-carrier protein] reductase: HY78_06100, HY78_09120, HY78_09135, HY78_10185, HY78_15375, HY78_16310, HY78_17240, HY78_17255, HY78_17295, HY78_17550, HY78_17720, HY78_19435, HY78_20000, HY78_22995, HY78_26350, HY78_26460, HY78_26645, HY78_27490, HY78_30130.
11) (3R)-3-Hydroxyoctanoyl-[acyl-carrier protein] => trans-Oct-2-enoyl-[acp]. (3R)-3-Hydroxyoctanoyl-[acyl-carrier protein] <=> trans-Oct-2-enoyl-[acp] + H2O (R04537, EC 4.2.1.59). Catalysed by 3-hydroxyacyl-[acyl-carrier-protein] dehydratase: HY78_25730.
12) trans-Oct-2-enoyl-[acp] => Octanoyl-[acp]. Octanoyl-[acp] + NAD+ <=> trans-Oct-2-enoyl-[acp] + NADH + H+ (R04958, EC 1.3.1.9). Catalysed by enoyl-[acyl-carrier protein] reductase I: HY78_01195; enoyl-[acyl-carrier protein] reductase II: HY78_02790. Alternatively: Octanoyl-[acp] + NADP+ <=> trans-Oct-2-enoyl-[acp] + NADPH + H+ (R04959, EC 1.3.1.10). Catalysed by enoyl-[acyl-carrier protein] reductase I: HY78_01195.
13) Octanoyl-[acp] + Malonyl-[acyl-carrier protein] => 3-Oxodecanoyl-[acp]. Octanoyl-[acp] + Malonyl-[acyl-carrier protein] <=> 3-Oxodecanoyl-[acp] + CO2 + Acyl-carrier protein (R04960, EC 2.3.1.179). Catalysed by 3-oxoacyl-[acyl-carrier-protein] synthase II: HY78_27480.
14) 3-Oxodecanoyl-[acp] => (3R)-3-Hydroxydecanoyl-[acyl-carrier protein]. (3R)-3-Hydroxydecanoyl-[acyl-carrier protein] + NADP+ <=> 3-Oxodecanoyl-[acp] + NADPH (R04534, EC 1.1.1.100). Catalysed by 3-oxoacyl-[acyl-carrier protein] reductase: HY78_06100, HY78_09120, HY78_09135, HY78_10185, HY78_15375, HY78_16310, HY78_17240, HY78_17255, HY78_17295, HY78_17550, HY78_17720, HY78_19435, HY78_20000, HY78_22995, HY78_26350, HY78_26460, HY78_26645, HY78_27490, HY78_30130.
15) (3R)-3-Hydroxydecanoyl-[acyl-carrier protein] => trans-Dec-2-enoyl-[acp]. (3R)-3-Hydroxydecanoyl-[acyl-carrier protein] <=> trans-Dec-2-enoyl-[acp] + H2O (R04535, EC 4.2.1.59). Catalysed by 3-hydroxyacyl-[acyl-carrier-protein] dehydratase: HY78_25730.
16) trans-Dec-2-enoyl-[acp] => Decanoyl-[acp]. Decanoyl-[acp] + NAD+ <=> trans-Dec-2-enoyl-[acp] + NADH + H+ (R04961, EC 1.3.1.9). Catalysed by enoyl-[acyl-carrier protein] reductase I: HY78_01195; enoyl-[acyl-carrier protein] reductase II: HY78_02790. Alternatively: Decanoyl-[acp] + NADP+ <=> trans-Dec-2-enoyl-[acp] + NADPH + H+ (R04962, EC 1.3.1.10). Catalysed by enoyl-[acyl-carrier protein] reductase I: HY78_01195.
17) Decanoyl-[acp] + Malonyl-[acyl-carrier protein] => 3-Oxododecanoyl-[acp]. Decanoyl-[acp] + Malonyl-[acyl-carrier protein] <=> 3-Oxododecanoyl-[acp] + CO2 + Acyl-carrier protein (R04963, EC 2.3.1.179). Catalysed by 3-oxoacyl-[acyl-carrier-protein] synthase II: HY78_27480.
18) 3-Oxododecanoyl-[acp] => (3R)-3-Hydroxydodecanoyl-[acyl-carrier protein]. (3R)-3-Hydroxydodecanoyl-[acyl-carrier protein] + NADP+ <=> 3-Oxododecanoyl-[acp] + NADPH + H+ (R04964, EC 1.1.1.100). Catalysed by 3-oxoacyl-[acyl-carrier protein] reductase: HY78_06100, HY78_09120, HY78_09135, HY78_10185, HY78_15375, HY78_16310, HY78_17240, HY78_17255, HY78_17295, HY78_17550, HY78_17720, HY78_19435, HY78_20000, HY78_22995, HY78_26350, HY78_26460, HY78_26645, HY78_27490, HY78_30130.
19) (3R)-3-Hydroxydodecanoyl-[acyl-carrier protein] => trans-Dodec-2-enoyl-[acp]. (3R)-3-Hydroxydodecanoyl-[acyl-carrier protein] <=> trans-Dodec-2-enoyl-[acp] + H2O (R04965, EC 4.2.1.59). Catalysed by 3-hydroxyacyl-[acyl-carrier-protein] dehydratase: HY78_25730.
20) trans-Dodec-2-enoyl-[acp] => Dodecanoyl-[acyl-carrier protein]. Dodecanoyl-[acyl-carrier protein] + NAD+ <=> trans-Dodec-2-enoyl-[acp] + NADH + H+ (R04724, EC 1.3.1.9). Catalysed by enoyl-[acyl-carrier protein] reductase I: HY78_01195; enoyl-[acyl-carrier protein] reductase II: HY78_02790. Alternatively: Dodecanoyl-[acyl-carrier protein] + NADP+ <=> trans-Dodec-2-enoyl-[acp] + NADPH + H+ (R04725, EC 1.3.1.10). Catalysed by enoyl-[acyl-carrier protein] reductase I: HY78_01195.
21) Dodecanoyl-[acyl-carrier protein] + Malonyl-[acyl-carrier protein] => 3-Oxotetradecanoyl-[acp]. Dodecanoyl-[acyl-carrier protein] + Malonyl-[acyl-carrier protein] <=> 3-Oxotetradecanoyl-[acp] + CO2 + Acyl-carrier protein (R04726, EC 2.3.1.179). Catalysed by 3-oxoacyl-[acyl-carrier-protein] synthase II: HY78_27480.
22) 3-Oxotetradecanoyl-[acp] => (3R)-3-Hydroxytetradecanoyl-[acyl-carrier protein]. (3R)-3-Hydroxytetradecanoyl-[acyl-carrier protein] + NADP+ <=> 3-Oxotetradecanoyl-[acp] + NADPH + H+ (R04566, EC 1.1.1.100). Catalysed by 3-oxoacyl-[acyl-carrier protein] reductase: HY78_06100, HY78_09120, HY78_09135, HY78_10185, HY78_15375, HY78_16310, HY78_17240, HY78_17255, HY78_17295, HY78_17550, HY78_17720, HY78_19435, HY78_20000, HY78_22995, HY78_26350, HY78_26460, HY78_26645, HY78_27490, HY78_30130.
23) (3R)-3-Hydroxytetradecanoyl-[acyl-carrier protein] => trans-Tetradec-2-enoyl-[acp]. (3R)-3-Hydroxytetradecanoyl-[acyl-carrier protein] <=> trans-Tetradec-2-enoyl-[acp] + H2O (R04568, EC 4.2.1.59). Catalysed by 3-hydroxyacyl-[acyl-carrier-protein] dehydratase: HY78_25730.
24) trans-Tetradec-2-enoyl-[acp] => Tetradecanoyl-[acp]. Tetradecanoyl-[acp] + NAD+ <=> trans-Tetradec-2-enoyl-[acp] + NADH + H+ (R04966, EC 1.3.1.9). Catalysed by enoyl-[acyl-carrier protein] reductase I: HY78_01195; enoyl-[acyl-carrier protein] reductase II: HY78_02790. Alternatively: Tetradecanoyl-[acp] + NADP+ <=> trans-Tetradec-2-enoyl-[acp] + NADPH + H+ (R04967, EC 1.3.1.10). Catalysed by enoyl-[acyl-carrier protein] reductase I: HY78_01195.
25) Tetradecanoyl-[acp] + Malonyl-[acyl-carrier protein] => 3-Oxohexadecanoyl-[acp]. Tetradecanoyl-[acp] + Malonyl-[acyl-carrier protein] <=> 3-Oxohexadecanoyl-[acp] + CO2 + Acyl-carrier protein (R04968, EC 2.3.1.179). Catalysed by 3-oxoacyl-[acyl-carrier-protein] synthase II: HY78_27480.
26) 3-Oxohexadecanoyl-[acp] => (3R)-3-Hydroxypalmitoyl-[acyl-carrier protein]. (3R)-3-Hydroxypalmitoyl-[acyl-carrier protein] + NADP+ <=> 3-Oxohexadecanoyl-[acp] + NADPH + H+ (R04543, EC 1.1.1.100). Catalysed by 3-oxoacyl-[acyl-carrier protein] reductase: HY78_06100, HY78_09120, HY78_09135, HY78_10185, HY78_15375, HY78_16310, HY78_17240, HY78_17255, HY78_17295, HY78_17550, HY78_17720, HY78_19435, HY78_20000, HY78_22995, HY78_26350, HY78_26460, HY78_26645, HY78_27490, HY78_30130.
27) (3R)-3-Hydroxypalmitoyl-[acyl-carrier protein] => trans-Hexadec-2-enoyl-[acp]. (3R)-3-Hydroxypalmitoyl-[acyl-carrier protein] <=> trans-Hexadec-2-enoyl-[acp] + H2O (R04544, EC 4.2.1.59). Catalysed by 3-hydroxyacyl-[acyl-carrier-protein] dehydratase: HY78_25730.
28) trans-Hexadec-2-enoyl-[acp] => Hexadecanoyl-[acp]. Hexadecanoyl-[acp] + NAD+ <=> trans-Hexadec-2-enoyl-[acp] + NADH + H+ (R04969, EC 1.3.1.9). Catalysed by enoyl-[acyl-carrier protein] reductase I: HY78_01195; enoyl-[acyl-carrier protein] reductase II: HY78_02790. Alternatively: Hexadecanoyl-[acp] + NADP+ <=> trans-Hexadec-2-enoyl-[acp] + NADPH + H+ (R04970, EC 1.3.1.10). Catalysed by enoyl-[acyl-carrier protein] reductase I: HY78_01195.

beta-Oxidation (module M00087, complete in this genome)
1) Palmitoyl-CoA => trans-Hexadec-2-enoyl-CoA. Palmitoyl-CoA + FAD <=> trans-Hexadec-2-enoyl-CoA + FADH2 (R01279, EC 1.3.8.7, 1.3.8.8). Catalysed by acyl-CoA dehydrogenase: HY78_09180, HY78_16400, HY78_16765, HY78_16930, HY78_17595, HY78_17730, HY78_17745, HY78_18400, HY78_19155, HY78_22575, HY78_28890, HY78_30020; long-chain-acyl-CoA dehydrogenase: HY78_15525.
2) trans-Hexadec-2-enoyl-CoA <=> (S)-3-Hydroxyhexadecanoyl-CoA. (S)-3-Hydroxyhexadecanoyl-CoA <=> trans-Hexadec-2-enoyl-CoA + H2O (R04738, EC 4.2.1.17). Catalysed by enoyl-CoA hydratase: HY78_16570, HY78_23415.
3) (S)-3-Hydroxyhexadecanoyl-CoA <=> 3-Oxopalmitoyl-CoA. (S)-3-Hydroxyhexadecanoyl-CoA + NAD+ <=> 3-Oxopalmitoyl-CoA + NADH + H+ (R04737, EC 1.1.1.35). Catalysed by 3-hydroxyacyl-CoA dehydrogenase: HY78_05265, HY78_21465, HY78_22555, HY78_26505.
4) 3-Oxopalmitoyl-CoA <=> Tetradecanoyl-CoA + Acetyl-CoA. Tetradecanoyl-CoA + Acetyl-CoA <=> CoA + 3-Oxopalmitoyl-CoA (R03991, EC 2.3.1.16). Catalysed by acetyl-CoA acyltransferase: HY78_05270, HY78_15515, HY78_18140, HY78_22745.
5) Tetradecanoyl-CoA => trans-Tetradec-2-enoyl-CoA. Tetradecanoyl-CoA + FAD <=> trans-Tetradec-2-enoyl-CoA + FADH2 (R03990, EC 1.3.8.7, 1.3.8.8). Catalysed by acyl-CoA dehydrogenase: HY78_09180, HY78_16400, HY78_16765, HY78_16930, HY78_17595, HY78_17730, HY78_17745, HY78_18400, HY78_19155, HY78_22575, HY78_28890, HY78_30020; long-chain-acyl-CoA dehydrogenase: HY78_15525.
6) trans-Tetradec-2-enoyl-CoA <=> (S)-3-Hydroxytetradecanoyl-CoA. (S)-3-Hydroxytetradecanoyl-CoA <=> trans-Tetradec-2-enoyl-CoA + H2O (R04740, EC 4.2.1.17). Catalysed by enoyl-CoA hydratase: HY78_16570, HY78_23415.
7) (S)-3-Hydroxytetradecanoyl-CoA <=> 3-Oxotetradecanoyl-CoA. (S)-3-Hydroxytetradecanoyl-CoA + NAD+ <=> 3-Oxotetradecanoyl-CoA + NADH (R04739, EC 1.1.1.35). Catalysed by 3-hydroxyacyl-CoA dehydrogenase: HY78_05265, HY78_21465, HY78_22555, HY78_26505.
8) 3-Oxotetradecanoyl-CoA <=> Lauroyl-CoA + Acetyl-CoA. Lauroyl-CoA + Acetyl-CoA <=> CoA + 3-Oxotetradecanoyl-CoA (R03858, EC 2.3.1.16). Catalysed by acetyl-CoA acyltransferase: HY78_05270, HY78_15515, HY78_18140, HY78_22745.
9) Lauroyl-CoA => 2-trans-Dodecenoyl-CoA. Lauroyl-CoA + FAD <=> 2-trans-Dodecenoyl-CoA + FADH2 (R03857, EC 1.3.8.7, 1.3.8.8). Catalysed by acyl-CoA dehydrogenase: HY78_09180, HY78_16400, HY78_16765, HY78_16930, HY78_17595, HY78_17730, HY78_17745, HY78_18400, HY78_19155, HY78_22575, HY78_28890, HY78_30020; long-chain-acyl-CoA dehydrogenase: HY78_15525.
10) 2-trans-Dodecenoyl-CoA <=> (S)-3-Hydroxydodecanoyl-CoA. (S)-3-Hydroxydodecanoyl-CoA <=> 2-trans-Dodecenoyl-CoA + H2O (R04170, EC 4.2.1.17). Catalysed by enoyl-CoA hydratase: HY78_16570, HY78_23415.
11) (S)-3-Hydroxydodecanoyl-CoA <=> 3-Oxododecanoyl-CoA. (S)-3-Hydroxydodecanoyl-CoA + NAD+ <=> 3-Oxododecanoyl-CoA + NADH + H+ (R04741, EC 1.1.1.35). Catalysed by 3-hydroxyacyl-CoA dehydrogenase: HY78_05265, HY78_21465, HY78_22555, HY78_26505.
12) 3-Oxododecanoyl-CoA <=> Decanoyl-CoA + Acetyl-CoA. Decanoyl-CoA + Acetyl-CoA <=> CoA + 3-Oxododecanoyl-CoA (R04742, EC 2.3.1.16). Catalysed by acetyl-CoA acyltransferase: HY78_05270, HY78_15515, HY78_18140, HY78_22745.
13) Decanoyl-CoA => trans-Dec-2-enoyl-CoA. Decanoyl-CoA + FAD <=> trans-Dec-2-enoyl-CoA + FADH2 (R04754, EC 1.3.8.7, 1.3.8.8). Catalysed by acyl-CoA dehydrogenase: HY78_09180, HY78_16400, HY78_16765, HY78_16930, HY78_17595, HY78_17730, HY78_17745, HY78_18400, HY78_19155, HY78_22575, HY78_28890, HY78_30020; long-chain-acyl-CoA dehydrogenase: HY78_15525.
14) trans-Dec-2-enoyl-CoA <=> (S)-Hydroxydecanoyl-CoA. (S)-Hydroxydecanoyl-CoA <=> trans-Dec-2-enoyl-CoA + H2O (R04744, EC 4.2.1.17). Catalysed by enoyl-CoA hydratase: HY78_16570, HY78_23415.
15) (S)-Hydroxydecanoyl-CoA <=> 3-Oxodecanoyl-CoA. (S)-Hydroxydecanoyl-CoA + NAD+ <=> 3-Oxodecanoyl-CoA + NADH + H+ (R04743, EC 1.1.1.35). Catalysed by 3-hydroxyacyl-CoA dehydrogenase: HY78_05265, HY78_21465, HY78_22555, HY78_26505.
16) 3-Oxodecanoyl-CoA <=> Octanoyl-CoA + Acetyl-CoA. Octanoyl-CoA + Acetyl-CoA <=> CoA + 3-Oxodecanoyl-CoA (R03778, EC 2.3.1.16). Catalysed by acetyl-CoA acyltransferase: HY78_05270, HY78_15515, HY78_18140, HY78_22745.
17) Octanoyl-CoA => trans-Oct-2-enoyl-CoA. Octanoyl-CoA + FAD <=> trans-Oct-2-enoyl-CoA + FADH2 (R03777, EC 1.3.8.7, 1.3.8.8). Catalysed by acyl-CoA dehydrogenase: HY78_09180, HY78_16400, HY78_16765, HY78_16930, HY78_17595, HY78_17730, HY78_17745, HY78_18400, HY78_19155, HY78_22575, HY78_28890, HY78_30020; long-chain-acyl-CoA dehydrogenase: HY78_15525.
18) trans-Oct-2-enoyl-CoA <=> (S)-3-Hydroxyoctanoyl-CoA. (S)-3-Hydroxyoctanoyl-CoA <=> trans-Oct-2-enoyl-CoA + H2O (R04746, EC 4.2.1.17). Catalysed by enoyl-CoA hydratase: HY78_16570, HY78_23415.
19) (S)-3-Hydroxyoctanoyl-CoA <=> 3-Oxooctanoyl-CoA. (S)-3-Hydroxyoctanoyl-CoA + NAD+ <=> 3-Oxooctanoyl-CoA + NADH + H+ (R04745, EC 1.1.1.35). Catalysed by 3-hydroxyacyl-CoA dehydrogenase: HY78_05265, HY78_21465, HY78_22555, HY78_26505.
20) 3-Oxooctanoyl-CoA <=> Hexanoyl-CoA + Acetyl-CoA. Hexanoyl-CoA + Acetyl-CoA <=> CoA + 3-Oxooctanoyl-CoA (R04747, EC 2.3.1.16). Catalysed by acetyl-CoA acyltransferase: HY78_05270, HY78_15515, HY78_18140, HY78_22745.
21) Hexanoyl-CoA => trans-Hex-2-enoyl-CoA. Hexanoyl-CoA + FAD <=> trans-Hex-2-enoyl-CoA + FADH2 (R04751, EC 1.3.8.7, 1.3.8.8). Catalysed by acyl-CoA dehydrogenase: HY78_09180, HY78_16400, HY78_16765, HY78_16930, HY78_17595, HY78_17730, HY78_17745, HY78_18400, HY78_19155, HY78_22575, HY78_28890, HY78_30020; long-chain-acyl-CoA dehydrogenase: HY78_15525.
22) trans-Hex-2-enoyl-CoA <=> (S)-Hydroxyhexanoyl-CoA. (S)-Hydroxyhexanoyl-CoA <=> trans-Hex-2-enoyl-CoA + H2O (R04749, EC 4.2.1.17). Catalysed by enoyl-CoA hydratase: HY78_16570, HY78_23415.
23) (S)-Hydroxyhexanoyl-CoA <=> 3-Oxohexanoyl-CoA. (S)-Hydroxyhexanoyl-CoA + NAD+ <=> 3-Oxohexanoyl-CoA + NADH + H+ (R04748, EC 1.1.1.35). Catalysed by 3-hydroxyacyl-CoA dehydrogenase: HY78_05265, HY78_21465, HY78_22555, HY78_26505.
24) 3-Oxohexanoyl-CoA <=> Butanoyl-CoA + Acetyl-CoA. Acetyl-CoA + Butanoyl-CoA <=> CoA + 3-Oxohexanoyl-CoA (R01177, EC 2.3.1.16, 2.3.1.9). Catalysed by acetyl-CoA C-acetyltransferase: HY78_06090, HY78_06120, HY78_06260, HY78_11025, HY78_16305, HY78_16730, HY78_17625, HY78_17760, HY78_18260, HY78_18395, HY78_21485, HY78_23500, HY78_24790, HY78_26385, HY78_28920; acetyl-CoA acyltransferase: HY78_05270, HY78_15515, HY78_18140, HY78_22745.
25) Butanoyl-CoA <=> Crotonoyl-CoA. Butanoyl-CoA + FAD <=> FADH2 + Crotonoyl-CoA (R01175, EC 1.3.8.7). Catalysed by acyl-CoA dehydrogenase: HY78_09180, HY78_16400, HY78_16765, HY78_16930, HY78_17595, HY78_17730, HY78_17745, HY78_18400, HY78_19155, HY78_22575, HY78_28890, HY78_30020.
26) Crotonoyl-CoA <=> (S)-3-Hydroxybutanoyl-CoA. (S)-3-Hydroxybutanoyl-CoA <=> Crotonoyl-CoA + H2O (R03026, EC 4.2.1.17). Catalysed by enoyl-CoA hydratase: HY78_16570, HY78_23415.
27) (S)-3-Hydroxybutanoyl-CoA <=> Acetoacetyl-CoA. (S)-3-Hydroxybutanoyl-CoA + NAD+ <=> Acetoacetyl-CoA + NADH + H+ (R01975, EC 1.1.1.35). Catalysed by 3-hydroxyacyl-CoA dehydrogenase: HY78_05265, HY78_21465, HY78_22555, HY78_26505.
28) Acetoacetyl-CoA <=> Acetyl-CoA. 2 Acetyl-CoA <=> CoA + Acetoacetyl-CoA (R00238, EC 2.3.1.16, 2.3.1.9). Catalysed by acetyl-CoA C-acetyltransferase: HY78_06090, HY78_06120, HY78_06260, HY78_11025, HY78_16305, HY78_16730, HY78_17625, HY78_17760, HY78_18260, HY78_18395, HY78_21485, HY78_23500, HY78_24790, HY78_26385, HY78_28920; acetyl-CoA acyltransferase: HY78_05270, HY78_15515, HY78_18140, HY78_22745.

Fatty acid biosynthesis, initiation (module M00082, complete in this genome)
1) Acetyl-CoA => Malonyl-CoA. ATP + Acetyl-CoA + HCO3- <=> ADP + Orthophosphate + Malonyl-CoA (R00742, EC 6.4.1.2). Catalysed by acetyl-CoA carboxylase, biotin carboxylase subunit: HY78_01645, HY78_18130; acetyl-CoA carboxylase carboxyl transferase subunit alpha: HY78_23575; acetyl-CoA carboxylase carboxyl transferase subunit beta: HY78_11870; acetyl-CoA carboxylase biotin carboxyl carrier protein: HY78_01640, HY78_18125.
2) Malonyl-CoA => Malonyl-[acyl-carrier protein]. Malonyl-CoA + Acyl-carrier protein <=> CoA + Malonyl-[acyl-carrier protein] (R01626, EC 2.3.1.39). Catalysed by [acyl-carrier-protein] S-malonyltransferase: HY78_27495.
3) From the substrate of step 1: Acetyl-CoA => Acetyl-[acyl-carrier protein]. Reaction R01624. No gene is listed for this step.
4) Acetyl-[acyl-carrier protein] + Malonyl-[acyl-carrier protein] => Acetoacetyl-[acp]. Reaction R04355 (HY78_27480), as in step 1 of module M00083.
- Alternative to steps 3-4: Acetyl-CoA + Malonyl-[acyl-carrier protein] => Acetoacetyl-[acp]. Acetyl-CoA + Malonyl-[acyl-carrier protein] <=> Acetoacetyl-[acp] + CoA + CO2 (R10707, EC 2.3.1.180). Catalysed by 3-oxoacyl-[acyl-carrier-protein] synthase III: HY78_06485.

Further reactions
- Hexadecanoic acid => Palmitoyl-CoA. ATP + Hexadecanoic acid + CoA <=> AMP + Palmitoyl-CoA + Diphosphate (R01280, EC 6.2.1.3). Catalysed by long-chain-fatty-acid---CoA ligase: HY78_05285, HY78_10740, HY78_15165, HY78_18325, HY78_26735.
- Hexadecanoyl-[acp] => 3-Oxostearoyl-[acp]. Hexadecanoyl-[acp] + Malonyl-[acyl-carrier protein] <=> 3-Oxostearoyl-[acp] + Acyl-carrier protein + CO2 (R07762, EC 2.3.1.179). Catalysed by 3-oxoacyl-[acyl-carrier-protein] synthase II: HY78_27480.
- 3-Oxostearoyl-[acp] => (3R)-3-Hydroxyoctadecanoyl-[acyl-carrier protein]. 3-Oxostearoyl-[acp] + NADPH + H+ <=> (3R)-3-Hydroxyoctadecanoyl-[acyl-carrier protein] + NADP+ (R07763, EC 1.1.1.100). Catalysed by 3-oxoacyl-[acyl-carrier protein] reductase: HY78_06100, HY78_09120, HY78_09135, HY78_10185, HY78_15375, HY78_16310, HY78_17240, HY78_17255, HY78_17295, HY78_17550, HY78_17720, HY78_19435, HY78_20000, HY78_22995, HY78_26350, HY78_26460, HY78_26645, HY78_27490, HY78_30130.
- (3R)-3-Hydroxyoctadecanoyl-[acyl-carrier protein] => (2E)-Octadecenoyl-[acp]. (3R)-3-Hydroxyoctadecanoyl-[acyl-carrier protein] <=> (2E)-Octadecenoyl-[acp] + H2O (R07764, EC 2.3.1.-, 4.2.1.-). Catalysed by 3-hydroxyacyl-[acyl-carrier-protein] dehydratase: HY78_25730.
- (2E)-Octadecenoyl-[acp] => Octadecanoyl-[acyl-carrier protein]. (2E)-Octadecenoyl-[acp] + NADH + H+ <=> Octadecanoyl-[acyl-carrier protein] + NAD+ (R07765, EC 1.3.1.9). Catalysed by enoyl-[acyl-carrier protein] reductase I: HY78_01195; enoyl-[acyl-carrier protein] reductase II: HY78_02790.

Modules complete in this genome
- beta-Oxidation, acyl-CoA synthesis (M00086)
- Fatty acid biosynthesis, initiation (M00082)
- Fatty acid biosynthesis, elongation (M00083)
- beta-Oxidation (M00087)
